One carbon pool by folate in an organism or community that the file does not name
Subsystem of GFM_MEintmetabat3864_SEED_model (celawson87/reverseEcology), a genome-scale metabolic model of an organism or community that the file does not name. It holds 4 reactions and 2 genes.
The model file names no subsystems; reactions are grouped by the subsystem or pathway that their identifiers have in BiGG, VMH, KEGG or MetaCyc, so a group may be only a fragment of its pathway.

- NADP + 5-Methyltetrahydrofolate <=> H+ + 5-10-Methylenetetrahydrofolate + NADPH in the cytosol_0. 5-methyltetrahydrofolate:NADP+ oxidoreductase (EC 1.7.99.5), encoded by kb|g.236119.CDS.709.
- 5-Methyltetrahydrofolate + NAD <=> H+ + NADH + 5-10-Methylenetetrahydrofolate in the cytosol_0. 5-methyltetrahydrofolate:NAD+ oxidoreductase (EC 1.5.1.20), encoded by kb|g.236119.CDS.709.
- NADP + 5-10-Methylenetetrahydrofolate <=> 5-10-Methenyltetrahydrofolate + NADPH in the cytosol_0. 5,10-methylenetetrahydrofolate:NADP+ oxidoreductase (EC 1.5.1.5), encoded by kb|g.236119.CDS.122 and kb|g.236119.CDS.122.
- H2O + 5-10-Methenyltetrahydrofolate <=> 10-Formyltetrahydrofolate + H+ in the cytosol_0. 5,10-Methenyltetrahydrofolate 5-hydrolase(decyclizing) (EC 3.5.4.9), encoded by kb|g.236119.CDS.122 and kb|g.236119.CDS.122.